One subsystem of AGORA2 Enterococcus faecalis TX4244, a genome-scale metabolic model of Enterococcus faecalis TX4244, version 2.01: 17 reactions and 18 genes.

1. S-Adenosyl-L-methionine:zymosterol C-methyltransferase
   S-Adenosyl-L-methionine + zymosterol <=> S-Adenosyl-L-homocysteine + Fecosterol + H+  (cytosol)
   Genes: HMPREF9497_RS10685 or WP_002357569.1

2. S-Adenosyl-L-methionine: Cycloartenol Methyltransferase
   S-Adenosyl-L-methionine + Cycloartenol <=> 24-Methylenecycloartanol + S-Adenosyl-L-homocysteine + H+  (cytosol)
   Genes: WP_002357569.1 or HMPREF9497_RS10685

3. S-Adenosyl-L-methionine:5,7,4-trihydroxyflavone 4-O-methyltransferase
   S-Adenosyl-L-methionine + Apigenin <=> Acacetin + S-Adenosyl-L-homocysteine + H+  (cytosol)
   Genes: HMPREF9497_RS12905 or WP_002389616.1

4. Deoxylimonate A-ring-lactonohydrolase
   Deoxylimonate + H2O <=> Deoxylimononic acid D-ring-lactone + H+  (cytosol)
   Genes: HMPREF9497_RS13225

5. hydroxycinnamoyl-CoA:anthocyanidin 3,5-diglucoside 5-O-glucoside-6-O-hydroxycinnamoyltransferase
   Caffeoyl-CoA + Pelargonidin 3,5-di-beta-D-glucoside <=> CoA + H+ + Pelargonidin 3-glucoside 5-caffeoylglucoside  (cytosol)
   Genes: HMPREF9497_RS03545

6. hydroxycinnamoyl-CoA:anthocyanidin 3,5-diglucoside 5-O-glucoside-6-O-hydroxycinnamoyltransferase
   Caffeoyl-CoA + Delphinidin 3,5-diglucoside <=> CoA + Delphinidin 3-glucoside 5-caffoyl-glucoside + H+  (cytosol)
   Genes: HMPREF9497_RS03545

7. hydroxycinnamoyl-CoA:anthocyanidin 3,5-diglucoside 5-O-glucoside-6-O-hydroxycinnamoyltransferase
   4-coumaroyl-CoA(4-) + Pelargonidin 3,5-di-beta-D-glucoside <=> Pelargonidin 3-O-beta-D-glucoside 5-O-(6-coumaroyl-beta-D-glucoside) + CoA  (cytosol)
   Genes: HMPREF9497_RS03545

8. hydroxycinnamoyl-CoA:anthocyanidin 3,5-diglucoside 5-O-glucoside-6-O-hydroxycinnamoyltransferase
   4-coumaroyl-CoA(4-) + Delphinidin 3,5-diglucoside <=> Delphinidin 3-O-beta-D-glucoside 5-O-(6-coumaroyl-beta-D-glucoside) + CoA  (cytosol)
   Genes: HMPREF9497_RS03545

9. hydroxycinnamoyl-CoA:anthocyanidin 3,5-diglucoside 5-O-glucoside-6-O-hydroxycinnamoyltransferase
   Caffeoyl-CoA + Cyanin <=> Cyanidin 3-glucoside 5-caffeoylglucoside + CoA + H+  (cytosol)
   Genes: HMPREF9497_RS03545

10. hydroxycinnamoyl-CoA:anthocyanidin 3,5-diglucoside 5-O-glucoside-6-O-hydroxycinnamoyltransferase
   4-coumaroyl-CoA(4-) + Cyanin <=> Cyanidin 3-O-beta-D-glucoside 5-O-(6-coumaroyl-beta-D-glucoside) + CoA  (cytosol)
   Genes: HMPREF9497_RS03545

11. (R)-mandelate:NAD+ 2-oxidoreductase
   NAD+ + (R)-Mandelate <=> Benzoylformate + H+ + NADH  (cytosol)
   Genes: WP_002381968.1 or HMPREF9497_RS09020

12. (R)-(+)-Citronellal:NAD+ Oxidoreductase
   H2O + NAD+ + (R)-(+)-Citronellal <=> Citronellate + 2 H+ + NADH  (cytosol)
   Genes: WP_002381968.1 or HMPREF9497_RS09020

13. (S)-(-)-Citronellal:NAD+ Oxidoreductase
   H2O + NAD+ + (S)-3,7-Dimethyloct-6-enal <=> Citronellate + 2 H+ + NADH  (cytosol)
   Genes: WP_002381968.1 or HMPREF9497_RS09020

14. thiomorpholine-3-carboxylate:NADP+ 5,6-oxidoreductase
   NADP+ + Thiomorpholine 3-carboxylate <=> 3,4-Dehydrothiomorpholine-3-carboxylate + H+ + NADPH  (cytosol)
   Genes: WP_002357432.1 or WP_002394368.1 or WP_002366518.1

15. thiomorpholine-3-carboxylate:NAD+ 5,6-oxidoreductase
   NAD+ + Thiomorpholine 3-carboxylate <=> 3,4-Dehydrothiomorpholine-3-carboxylate + H+ + NADH  (cytosol)
   Genes: WP_002357432.1 or WP_002394368.1 or WP_002366518.1

16. violaxanthin-neoxanthin isomerase (epoxide-opening)
   Violaxanthin <=> Neoxanthin  (cytosol)
   Genes: WP_002356715.1 or WP_002393993.1 or WP_002394115.1 or HMPREF9497_RS12945 or WP_002365245.1 or WP_002380883.1 or WP_002358330.1

17. violaxanthin-neoxanthin isomerase (epoxide-opening)
   9-cis-Neoxanthin <=> 9-cis-Violaxanthin  (cytosol)
   Genes: WP_002394115.1 or WP_002393993.1 or WP_002356715.1 or WP_002365245.1 or HMPREF9497_RS12945 or WP_002358330.1 or WP_002380883.1

Subsystem: Flavonoid, isoflavonoid, and polyphenol metabolism